Amino sugar and nucleotide sugar metabolism in Haemophilus influenzae (strain ATCC 51907 / DSM 11121 / KW20 / Rd)
Subsystem of Path2Models BMID000000140842, a genome-scale metabolic model of Haemophilus influenzae (strain ATCC 51907 / DSM 11121 / KW20 / Rd). It holds 28 reactions and 23 genes.
The model assigns no subsystems; reactions are grouped by the KEGG pathway of their KEGG reaction, so a group may be only a fragment of its pathway. Arrows are two-way because the pipeline did not curate directions.

- alpha-D-mannose 1-phosphate(2-) ⇌ D-mannopyranose 6-phosphate(2-) in the intracellular. D-mannose 6-phosphate 1,6-phosphomutase (EC 5.4.2.8), encoded by HI0740. KEGG R01818.
- UDP-D-glucose(2-) ⇌ UDP-alpha-D-galactose in the intracellular. UDP-glucose 4-epimerase (EC 5.1.3.2), encoded by HI0351. KEGG R00291.
- alpha-D-galactose 1-phosphate(2-) + UDP-D-glucose(2-) ⇌ alpha-D-glucose 1-phosphate(2-) + UDP-alpha-D-galactose in the intracellular. UDP-glucose:alpha-D-galactose-1-phosphate uridylyltransferase (EC 2.7.7.12), encoded by HI0820. KEGG R00955.
- H(+) + diphosphate(3-) + UDP-D-glucose(2-) ⇌ H(+) + UTP (3-) + alpha-D-glucose 1-phosphate(2-) in the intracellular. UTP:alpha-D-glucose-1-phosphate uridylyltransferase (EC 2.7.7.9), encoded by HI0812. KEGG R00289.
- H(+) + ATP + alpha-D-glucose 1-phosphate(2-) ⇌ diphosphate(3-) + ADP-D-glucose in the intracellular. ATP:alpha-D-glucose-1-phosphate adenylyltransferase (EC 2.7.7.27), encoded by HI1359. KEGG R00948.
- H(+) + diphosphate(3-) + UDP-N-acetyl-alpha-D-glucosamine(2-) ⇌ H(+) + UTP (3-) + N-acetyl-alpha-D-glucosamine 1-phosphate(2-) in the intracellular. UTP:N-acetyl-alpha-D-glucosamine-1-phosphate uridylyltransferase (EC 2.7.7.23), encoded by HI0642. KEGG R00416.
- H(+) + CoA + N-acetyl-alpha-D-glucosamine 1-phosphate(2-) ⇌ acetyl-CoA(4-) + alpha-D-glucosamine 1-phosphate(1-) in the intracellular. Acetyl-CoA:D-glucosamine-1-phosphate N-acetyltransferase (EC 2.3.1.157), encoded by HI0642. KEGG R05332.
- H(+) + CoA + N-acetyl-D-glucosamine 6-phosphate ⇌ acetyl-CoA(4-) + 2-ammonio-2-deoxy-D-glucopyranose 6-phosphate(1-) in the intracellular. acetyl-CoA:D-glucosamine-6-phosphate N-acetyltransferase (EC 2.3.1.4), encoded by HI0140. KEGG R02058.
- L-glutamine zwitterion + beta-D-fructofuranose 6-phosphate(2-) ⇌ 2-ammonio-2-deoxy-D-glucopyranose 6-phosphate(1-) + L-glutamate in the intracellular. L-glutamine:D-fructose-6-phosphate isomerase (deaminating) (EC 2.6.1.16), encoded by HI0429 or HI0141. KEGG R00768.
- H2O + 2-ammonio-2-deoxy-D-glucopyranose 6-phosphate(1-) ⇌ NH4(+) + beta-D-fructofuranose 6-phosphate(2-) in the intracellular. D-glucosamine-6-phosphate aminohydrolase (ketol isomerizing) (EC 3.5.99.6), encoded by HI0141 or HI0429. KEGG R00765.
- beta-D-fructofuranose 6-phosphate(2-) ⇌ alpha-D-glucose 6-phosphate(2-) in the intracellular. alpha-D-Glucose 6-phosphate ketol-isomerase (EC 5.3.1.9), encoded by HI1576. KEGG R02740.
- 2 H(+) + alpha-D-glucose 6-phosphate(2-) + Protein histidine ⇌ D-glucopyranose + Protein N(pi)-phospho-L-histidine in the intracellular. Protein-N(pai)-phosphohistidine:sugar N(pai)-phosphotransferase (EC 2.7.1.69), encoded by HI1711. KEGG R02738.
- 2 H(+) + N-acetyl-beta-muramate 6-phosphate + Protein histidine ⇌ N-acetylmuramate + Protein N(pi)-phospho-L-histidine in the intracellular. Protein-N(pai)-phosphohistidine:sugar N(pai)-phosphotransferase (EC 2.7.1.69), encoded by HI1711. KEGG R08559.
- H2O + N-acetyl-D-glucosamine 6-phosphate ⇌ acetate + 2-ammonio-2-deoxy-D-glucopyranose 6-phosphate(1-) in the intracellular. N-Acetyl-D-glucosamine-6-phosphate amidohydrolase (EC 3.5.1.25), encoded by HI0140. KEGG R02059.
- alpha-D-glucosamine 1-phosphate(1-) ⇌ 2-ammonio-2-deoxy-D-glucopyranose 6-phosphate(1-) in the intracellular. D-Glucosamine 1-phosphate 1,6-phosphomutase (EC 5.4.2.10, 5.4.2.2), encoded by HI1337 or HI1463. KEGG R02060.
- H(+) + diphosphate(3-) + UDP-alpha-D-galactose ⇌ H(+) + UTP (3-) + alpha-D-galactose 1-phosphate(2-) in the intracellular. UTP:alpha-D-galactose-1-phosphate uridylyltransferase (EC 2.7.7.10), encoded by HI0820. KEGG R00502.
- H(+) + alpha-D-galactose 1-phosphate(2-) + ADP ⇌ ATP + D-galactopyranose in the intracellular. ATP:D-galactose 1-phosphotransferase (EC 2.7.1.6), encoded by HI0819. KEGG R01092.
- H(+) + diphosphate(3-) + CMP-N-acetyl-beta-neuraminate ⇌ N-acetylneuraminate + CTP(3-) in the intracellular. CTP:N-acetylneuraminate cytidylyltransferase (EC 2.7.7.43), encoded by HI1279. KEGG R01117.
- pyruvate + N-acetyl-alpha-D-mannosamine ⇌ N-acetylneuraminate in the intracellular. D-Mannitol:NAD+ 2-oxidoreductase (EC 4.1.3.3), encoded by HI0142. KEGG R01811.
- H(+) + diphosphate(3-) + CMP-N-glycoloyl-beta-neuraminate(2-) ⇌ N-glycoloylneuraminate + CTP(3-) in the intracellular. CTP:N-glycoloylneuraminate cytidylyltransferase (EC 2.7.7.43), encoded by HI1279. KEGG R04215.
- H(+) + N-acetyl-D-glucosamine 6-phosphate + ADP ⇌ N-acetyl-D-glucosamine + ATP in the intracellular. D-Mannitol:NAD+ 2-oxidoreductase (EC 2.7.1.59), encoded by HI0182. KEGG R01201.
- N,N'-diacetylchitobiose + H2O ⇌ 2 N-acetyl-D-glucosamine in the intracellular. chitobiose N-acetylglucosaminohydrolase (EC 3.2.1.52), encoded by HI0959. KEGG R00022, R06141.
- UDP-N-acetyl-alpha-D-glucosamine(2-) + phosphoenolpyruvate ⇌ UDP-N-acetyl-3-O-(1-carboxylatovinyl)-alpha-D-glucosamine + phosphate in the intracellular. Phosphoenolpyruvate:UDP-N-acetyl-D-glucosamine 1-carboxyvinyl-transferase (EC 2.5.1.7), encoded by HI1081. KEGG R00660.
- H(+) + NADH(2-) + UDP-N-acetyl-3-O-(1-carboxylatovinyl)-alpha-D-glucosamine ⇌ UDP-N-acetyl-alpha-D-muramate + NAD(+) in the intracellular. UDP-N-acetylmuramate:NADP+ oxidoreductase (EC 1.1.1.158), encoded by HI0268. KEGG R03191.
- H(+) + UDP-N-acetyl-3-O-(1-carboxylatovinyl)-alpha-D-glucosamine + NADPH ⇌ NADP(+) + UDP-N-acetyl-alpha-D-muramate in the intracellular. UDP-N-acetylmuramate:NADP+ oxidoreductase (EC 1.1.1.158), encoded by HI0268. KEGG R03192.
- N-acetyl-D-glucosamine 6-phosphate ⇌ N-acetyl-D-mannosamine-6-phosphate in the intracellular. N-Acetyl-D-glucosamine 6-phosphate 2-epimerase (EC 5.1.3.9), encoded by HI0145. KEGG R02087.
- H(+) + N-acetyl-D-mannosamine-6-phosphate + ADP ⇌ ATP + N-acetyl-alpha-D-mannosamine in the intracellular. ATP:N-acyl-D-mannosamine 6-phosphotransferase (EC 2.7.1.59, 2.7.1.60), encoded by HI0144. KEGG R02705.
- (R)-lactate + N-acetyl-D-glucosamine 6-phosphate ⇌ N-acetyl-beta-muramate 6-phosphate + H2O in the intracellular. N-acetylmuramate 6-phosphate hydro-lyase (N-acetyl-D-glucosamine 6-phosphate forming) (EC 4.2.1.126), encoded by HI0754. KEGG R08555.